Selenocompound metabolism - Endosymbiont of Acanthamoeba sp. UWC8
KEGG pathway eaa00450
Organism: Endosymbiont of Acanthamoeba sp. UWC8 (Prokaryotes > Bacteria > Alphaproteobacteria > unclassified Holosporaceae)
Derived from the reference map by orthology, which does not show that the pathway is active here.
Class: Metabolism > Metabolism of other amino acids

Reactions
* L-Selenomethionine => Selenomethionyl-tRNA(Met). ATP + L-Selenomethionine + tRNA(Met) <=> AMP + Diphosphate + Selenomethionyl-tRNA(Met) (R04773, EC 6.1.1.10). Catalysed by methionyl-tRNA synthetase: I862_03365.
* Selenite => Hydrogen selenide. Hydrogen selenide + 3 NADP+ + 3 H2O <=> Selenite + 3 NADPH + 5 H+ (R03596, EC 1.8.1.9). Catalysed by thioredoxin reductase (NADPH): I862_02365, I862_05380.
* Methylselenic acid => Methaneselenol. 2 NADPH + 2 H+ + Methylselenic acid <=> 2 NADP+ + 2 H2O + Methaneselenol (R09372, EC 1.8.1.9). Catalysed by thioredoxin reductase (NADPH): I862_02365, I862_05380.
